Purine conversions in Rhodopseudomonas palustris CGA009
Subsystem of Rhodopseudomonas_palustris_CGA009_SEED_model (yw595/SEED), a genome-scale metabolic model of Rhodopseudomonas palustris CGA009. It holds 18 reactions and 12 genes.

1. ATP:AMP phosphotransferase (rxn00097), EC 2.7.4.3
   ATP + AMP <-> 2 ADP  (cytosol)
   Genes: peg.3211

2. GMP:pyrophosphate phosphoribosyltransferase (rxn00915), EC 2.4.2.7
   PRPP + Guanine -> PPi + GMP  (cytosol)
   Genes: peg.2167

3. NADH:guanosine-5'-phosphate oxidoreductase(deaminating) (rxn00837), EC 1.7.1.7
   NADPH + 2 H+ + GMP -> NADP + NH3 + IMP  (cytosol)
   Genes: peg.4538

4. IMP:NAD+ oxidoreductase (rxn00834), EC 1.1.1.205
   H2O + NAD + IMP <-> NADH + H+ + XMP  (cytosol)
   Genes: (peg.1215) or (peg.2188)

5. Xanthosine-5'-phosphate:L-glutamine amido-ligase (AMP-forming) (rxn00917), EC 6.3.5.2
   H2O + ATP + L-Glutamine + XMP -> PPi + AMP + L-Glutamate + H+ + GMP  (cytosol)
   Genes: peg.2191

6. Guanosine 5'-monophosphate phosphohydrolase (rxn00913), EC 3.1.3.5
   H2O + GMP -> Phosphate + H+ + Guanosine  (cytosol)
   Genes: peg.952

7. Xanthosine 5'-phosphate phosphohydrolase (rxn01961), EC 3.1.3.5
   H2O + XMP -> Phosphate + H+ + Xanthosine  (cytosol)
   Genes: peg.952

8. IMP:L-aspartate ligase (GDP-forming) (rxn00838), EC 6.3.4.4
   GTP + L-Aspartate + IMP -> Phosphate + GDP + 2 H+ + Adenylosuccinate  (cytosol)
   Genes: peg.4274

9. N6-(1,2-Dicarboxyethyl)AMP AMP-lyase (rxn00800), EC 4.3.2.2
   Adenylosuccinate <-> AMP + Fumarate  (cytosol)
   Genes: peg.3797

10. Inosine 5'-monophosphate phosphohydrolase (rxn00831), EC 3.1.3.5
   H2O + IMP -> Phosphate + H+ + Inosine  (cytosol)
   Genes: peg.952

11. AMP:pyrophosphate phosphoribosyltransferase (rxn00139), EC 2.4.2.8
   PRPP + Adenine -> PPi + AMP  (cytosol)
   Genes: peg.4471

12. 2'-Deoxyguanosine 5'-monophosphate phosphohydrolase (rxn01445), EC 3.1.3.5
   H2O + dGMP -> Phosphate + H+ + Deoxyguanosine  (cytosol)
   Genes: peg.952

13. dGTP triphosphohydrolase (rxn01352), EC 3.1.5.1
   H2O + dGTP <-> H+ + Deoxyguanosine + Triphosphate  (cytosol)
   Genes: peg.2839

14. ATP:AMP phosphotransferase (rxn01127), EC 2.7.4.3
   ATP + dAMP <-> ADP + dADP  (cytosol)
   Genes: peg.3211

15. 2'-Deoxyadenosine 5'-monophosphate phosphohydrolase (rxn01507), EC 3.1.3.5
   H2O + dAMP -> Phosphate + H+ + Deoxyadenosine  (cytosol)
   Genes: peg.952

16. XMP:pyrophosphate phosphoribosyltransferase (rxn01544), EC 2.4.2.8
   PRPP + XAN -> PPi + XMP  (cytosol)
   Genes: peg.2167

17. Adenosine 5'-monophosphate phosphohydrolase (rxn00132), EC 3.1.3.5
   H2O + AMP -> Phosphate + H+ + Adenosine  (cytosol)
   Genes: peg.952

18. ATP:nucleoside-diphosphate phosphatransferase (rxn00237), EC 2.7.4.6
   ATP + GDP <-> ADP + GTP  (cytosol)
   Genes: peg.3038